DS_GAPFILLED (AmDeep/Metabolic-Modelling-Project): ubiquinol-9 biosynthesis (prokaryotic)
Organism: an organism or community that the file does not name
4 reactions.
The model file names no subsystems; reactions are grouped by the subsystem or pathway that their identifiers have in BiGG, VMH, KEGG or MetaCyc, so a group may be only a fragment of its pathway.

1. RXN-9241, EC 1.14.3.-
   O2 + 2 H+ + 2-methoxy-6-(all-trans-nonaprenyl)phenol → H2O + 2-methoxy-6-all trans-nonaprenyl-1,4-benzoquinol  (m0)

2. RXN-9242, EC 2.1.1.201
   S-Adenosyl-L-methionine + 2-methoxy-6-all trans-nonaprenyl-1,4-benzoquinol → S-Adenosyl-homocysteine + H+ + 2-methoxy-3-methyl-6-all-trans-nonaprenyl-1,4-benzoquinol  (m0)

3. 3-Demethylubiquinone-9 3-O-methyltransferase_m0, EC 2.1.1.64
   S-Adenosyl-L-methionine + 3-demethylubiquinol-9 ⇌ S-Adenosyl-homocysteine + H+ + 2,3-dimethoxy-5-methyl-6-[(2E,6E,10E,14E,18E,22E,26E,30E)-3,7,11,15,19,23,27,31,35-nonamethylhexatriaconta-2,6,10,14,18,22,26,30,34-nonaen-1-yl]benzene-1,4-diol  (m0)

4. RXN-9243, EC 1.14.-.-
   NADH + O2 + H+ + 2-methoxy-3-methyl-6-all-trans-nonaprenyl-1,4-benzoquinol ⇌ H2O + NAD + 3-demethylubiquinol-9  (m0)